One subsystem of 2702.446 (emmamglass/bacterialvaginosis_interactions), a genome-scale metabolic model of Gardnerella vaginalis: 12 reactions and 13 genes.
The model file names no subsystems; reactions are grouped by the subsystem or pathway that their identifiers have in BiGG, VMH, KEGG or MetaCyc, so a group may be only a fragment of its pathway.
The model names genes by KEGG entries, such as gva:HMPREF0424_1231. These are probably homologs, not this organism's own genes.

reaction | equation | compartment | EC | gene rule | PMID
Homoserine Dehydrogenase | NAD + L-Homoserine <=> NADH + L-Aspartate4-semialdehyde + H+ | cytosol | 1.1.1.3 | gva:HMPREF0424_1231 | -
Homoserine Dehydrogenase | NADP + L-Homoserine <=> NADPH + H+ + L-Aspartate4-semialdehyde | cytosol | 1.1.1.3 | gva:HMPREF0424_1231 | -
Aspartate-Semialdehyde Dehydrogenase | 4-Phospho-L-aspartate + NADPH + H+ <=> NADP + Phosphate + L-Aspartate4-semialdehyde | cytosol | 1.2.1.11 | kci:CKCE_0405 or gva:HMPREF0424_0130 | -
L-2,4-diaminobutyrate:2-oxoglutarate 4-aminotransferase | L-Glutamate + L-Aspartate4-semialdehyde <=> L-2,4-Diaminobutyrate + 2-Oxoglutarate | cytosol | 2.6.1.-, 2.6.1.76 | bps:BPSS1635 | -
ATP:L-homoserine O-phosphotransferase | ATP + L-Homoserine => O-Phospho-L-homoserine + ADP + H+ | cytosol | 2.7.1.39 | gva:HMPREF0424_1230 | -
O-Phospho-L-homoserine phospho-lyase (adding water) | H2O + O-Phospho-L-homoserine => L-Threonine + Phosphate | cytosol | 4.2.3.1, 4.2.99.2 | gva:HMPREF0424_1019 | -
Aspartate Kinase | ATP + L-Aspartate <=> ADP + 4-Phospho-L-aspartate | cytosol | 2.7.2.4 | gvg:HMPREF0421_20042 or blo:BL0493 | -
Creatine amidinohydrolase | Creatine + H2O => Urea + Sarcosine | cytosol | 3.5.3.3 | bph:Bphy_6284 | -
L-O-Phosphoserine phosphohydrolase | phosphoserine + H2O => Phosphate + L-Serine | cytosol | 3.1.3.3 | gva:HMPREF0424_0898 | -
L-Serine Ammonia-Lyase | L-Serine => NH3 + Pyruvate | cytosol | 4.2.1.13, 4.3.1.17, 4.3.1.19 | gva:HMPREF0424_0569 | -
Tryptophan Synthase | L-Serine + Indoleglycerol phosphate <=> H2O + L-Tryptophan + Glyceraldehyde3-phosphate | cytosol | 4.2.1.20 | gva:HMPREF0424_1349 | -
5,10-Methylenetetrahydrofolate:glycine hydroxymethyltransferase | L-Serine + Tetrahydrofolate <=> H2O + Glycine + 5-10-Methylenetetrahydrofolate | cytosol | 2.1.2.1 | emt:CPZ25_004365 | -

Genes: gva:HMPREF0424_1231, gva:HMPREF0424_0569, kci:CKCE_0405, gva:HMPREF0424_0130, gva:HMPREF0424_1230, gvg:HMPREF0421_20042, blo:BL0493, bps:BPSS1635, bph:Bphy_6284, gva:HMPREF0424_1349, gva:HMPREF0424_1019, emt:CPZ25_004365, gva:HMPREF0424_0898

Subsystem: Glycine, serine and threonine metabolism